One subsystem of Path2Models BMID000000141872, a genome-scale metabolic model of Burkholderia sp. YI23: 4 reactions and 2 genes.
The model assigns no subsystems; reactions are grouped by the KEGG pathway of their KEGG reaction, so a group may be only a fragment of its pathway. Arrows are two-way because the pipeline did not curate directions.

1. farnesyl-diphosphate:farnesyl-diphosphate farnesyltransferase, EC 2.5.1.-, 2.5.1.103, 2.5.1.21, 2.5.1.96
   2 Farnesyl diphosphate <-> diphosphate(3-) + presqualene diphosphate  (intracellular)
   Genes: BYI23_D009940
   KEGG R00702

2. presqualene-diphosphate diphosphate-lyase (reducing, squalene-forming), EC 1.3.1.-, 1.3.1.96, 2.5.1.21
   H(+) + presqualene diphosphate + NADPH <-> diphosphate(3-) + squalene + NADP(+)  (intracellular)
   Genes: BYI23_D009940
   KEGG R02872

3. squalene mutase (cyclizing), EC 5.4.99.17
   squalene <-> hop-22(29)-ene  (intracellular)
   Genes: BYI23_B013720
   KEGG R07322

4. squalene mutase (cyclizing), EC 4.2.1.129, 5.4.99.17
   H2O + squalene <-> hopan-22-ol  (intracellular)
   Genes: BYI23_B013720
   KEGG R07323

Subsystem: Sesquiterpenoid and triterpenoid biosynthesis